Cardiolipin Biosynthesis CL(a-13:0/i-12:0/i-14:0/i-14:0)[rac] (SMP0430784)

Organism: Mus musculus
Category: Metabolite Pathway / Metabolic

Summary
Cardiolipin (CL) is an important component of the inner mitochondrial membrane where it constitutes about 20% of the total lipid composition. It is essential for the optimal function of numerous enzymes that are involved in mitochondrial energy metabolism (Wikipedia). Cardiolipin biosynthesis occurs mainly in the mitochondria, but there also exists an alternative synthesis route for CDP-diacylglycerol that takes place in the endoplasmic reticulum. This second route may supplement this pathway. All membrane-localized enzymes are coloured dark green in the image. First, dihydroxyacetone phosphate (or glycerone phosphate) from glycolysis is used by the cytosolic enzyme glycerol-3-phosphate dehydrogenase [NAD(+)] to synthesize sn-glycerol 3-phosphate. Second, the mitochondrial outer membrane enzyme glycerol-3-phosphate acyltransferase esterifies an acyl-group to the sn-1 position of sn-glycerol 3-phosphate to form 1-acyl-sn-glycerol 3-phosphate (lysophosphatidic acid or LPA). Third, the enzyme 1-acyl-sn-glycerol-3-phosphate acyltransferase converts LPA into phosphatidic acid (PA or 1,2-diacyl-sn-glycerol 3-phosphate) by esterifying an acyl-group to the sn-2 position of the glycerol backbone. PA is then transferred to the inner mitochondrial membrane to continue cardiolipin synthesis. Fourth, magnesium-dependent phosphatidate cytidylyltransferase catalyzes the conversion of PA into CDP-diacylglycerol. Fifth, CDP-diacylglycerol--glycerol-3-phosphate 3-phosphatidyltransferase synthesizes phosphatidylglycerophosphate (PGP). Sixth, phosphatidylglycerophosphatase and protein-tyrosine phosphatase dephosphorylates PGP to form phosphatidylglycerol (PG). Last, cardiolipin synthase catalyzes the synthesis of cardiolipin by transferring a phosphatidyl group from a second CDP-diacylglycerol to PG. It requires a divalent metal cation cofactor.

References
PMID 3027100, PMID 3755721, PMID 3015943, PMID 1721057, PMID 16682971, PMID 16141072